One subsystem of 195.2559 (emmamglass/ProbioticsAndWomensHealth), a genome-scale metabolic model of Campylobacter coli: 17 reactions and 16 genes.
The model file names no subsystems; reactions are grouped by the subsystem or pathway that their identifiers have in BiGG, VMH, KEGG or MetaCyc, so a group may be only a fragment of its pathway.
Gene identifiers with a prefix, such as cje:Cj0016, appear to be sequence matches in KEGG and can belong to other species.

1. 7-carboxy-7-carbaguanine:ammonia ligase (ADP-forming), EC 6.3.4.20
   2-amino-4-oxo-4,7-dihydro-3H-pyrrolo[2,3-d]pyrimidine-5-carboxylate + ATP + NH3 => 7-Cyano-7-deazaguanine + H2O + ADP + Phosphate + H+  (cytosol)
   Genes: cje:Cj0016

2. Molybdenum Cofactor Biosynthesis Protein 1, EC 4.1.99.18
   H2O + GTP => 8-amino-2,12,12-trihydroxy-4,4a,5a,6,9,10,11,11a,12,12a-decahydro-[1,3,2]dioxaphosphinino[4',5':5,6]pyrano[3,2-g]pteridine 2-oxide + PPi + H+  (cytosol)
   Genes: ccc:G157_07770 or kst:KSMBR1_2530

3. Aminodeoxychorismate Synthase, EC 2.6.1.85
   L-Glutamine + Chorismate <=> ADC + L-Glutamate  (cytosol)
   Genes: ccc:G157_04365 or ccoo:ATE51_01782

4. 7,8-dihydrofolate synthetase, EC 6.3.2.12, 6.3.2.17
   ATP + L-Glutamate + Dihydropteroate => Dihydrofolate + ADP + Phosphate + H+  (cytosol)
   Genes: ccoi:YSU_03580

5. Aminodeoxychorismate Lyase, EC 4.1.3.38
   ADC => Pyruvate + H+ + ABEE  (cytosol)
   Genes: ccoo:ATE51_01782

6. (2-amino-4-hydroxy-7,8-dihydropteridin-6-yl)methyl-diphosphate:4-aminobenzoate 2-amino-4-hydroxydihydropteridine-6-methenyltransferase, EC 2.5.1.15
   ABEE + 2-Amino-4-hydroxy-6-hydroxymethyl-7-8-dihydropteridinediphosphate => Dihydropteroate + PPi  (cytosol)
   Genes: ccoi:YSU_02555

7. 2-Amino-4-hydroxy-6-hydroxymethyl-7,8-dihydropteridine:4-, EC 2.5.1.15
   ABEE + 6-hydroxymethyl dihydropterin <=> H2O + Dihydropteroate  (cytosol)
   Genes: ccoi:YSU_02555

8. Gtp 8,9-Hydrolase, EC 3.5.4.16
   H2O + GTP => Formamidopyrimidine nucleoside triphosphate + H+  (cytosol)
   Genes: wsu:WS2117 or ccq:N149_1513 or ccc:G157_05315

9. Formamidopyrimidine Nucleoside Triphosphate Amidohydrolase, EC 3.5.4.16
   H2O + Formamidopyrimidine nucleoside triphosphate <=> 2,5-Diaminopyrimidine nucleoside triphosphate + Formate + H+  (cytosol)
   Genes: wsu:WS2117 or ccq:N149_1513 or ccc:G157_05315

10. 2,5-Diaminopyrimidine Nucleoside Triphosphate Mutase, EC 3.5.4.16
   2,5-Diaminopyrimidine nucleoside triphosphate <=> 2,5-Diamino-6-(5'-triphosphoryl-3',4'-trihydroxy-2'-oxopentyl)- amino-4-oxopyrimidine  (cytosol)
   Genes: wsu:WS2117 or ccq:N149_1513 or ccc:G157_05315

11. 2-Amino-4-Hydroxy-6-(Erythro-1,2,3-Trihydroxypropyl) Dihydropteridine Triphosphate Hydrolase, EC 3.5.4.16
   2,5-Diamino-6-(5'-triphosphoryl-3',4'-trihydroxy-2'-oxopentyl)- amino-4-oxopyrimidine => H2O + 7,8-Dihydroneopterin 3'-triphosphate  (cytosol)
   Genes: wsu:WS2117 or ccq:N149_1513 or ccc:G157_05315

12. Dihydroneopterin triphosphate pyrophosphatase, EC 3.6.1.-, 3.6.1.67
   7,8-Dihydroneopterin 3'-triphosphate + H2O => Dihydroneopterin phosphate + PPi + H+  (cytosol)
   Genes: meu:ACJ67_00655

13. 2-Amino-4-Hydroxy-6-(Erythro-1,2,3-Trihydroxypropyl) Dihydropteridine Triphosphate Lyase, EC 4.2.3.12
   7,8-Dihydroneopterin 3'-triphosphate <=> Triphosphate + 6-Pyruvoyltetrahydropterin  (cytosol)
   Genes: ccc:G157_07760

14. 7,8-Dihydroneopterin 3'-Triphosphate Acetaldehyde-Lyase (6-Carboxy-5,6,7,8-Tetrahydropterin And Triphosphate-Forming), EC 4.1.2.50
   H2O + 7,8-Dihydroneopterin 3'-triphosphate <=> 2-amino-4-oxo-3,4,5,6,7,8-hexahydropteridine-6-carboxylate + H+ + Acetaldehyde + Triphosphate  (cytosol)
   Genes: ccc:G157_07760

15. 2-Amino-4-Hydroxy-6-(Erythro-1,2,3-Trihydroxypropyl) Dihydropteridine Triphosphate Phosphohydrolase (Alkaline Optimum), EC 3.1.3.1
   3 H2O + 7,8-Dihydroneopterin 3'-triphosphate => 3 Phosphate + 2 H+ + Dihydroneopterin  (cytosol)
   Genes: llm:llmg_1854

16. Dihydroneopterin Aldolase, EC 4.1.2.25
   Dihydroneopterin <=> 6-hydroxymethyl dihydropterin + Glycolaldehyde  (cytosol)
   Genes: ccof:VC76_01880

17. 2-amino-4-hydroxy-6-hydroxymethyldihydropteridine diphosphokinase, EC 2.7.6.3
   ATP + 6-hydroxymethyl dihydropterin <=> AMP + 2 H+ + 2-Amino-4-hydroxy-6-hydroxymethyl-7-8-dihydropteridinediphosphate  (cytosol)
   Genes: ccc:G157_00315 or mfv:Mfer_0488

Genes: meu:ACJ67_00655, cje:Cj0016, ccc:G157_07770, kst:KSMBR1_2530, ccc:G157_04365, ccoo:ATE51_01782, ccof:VC76_01880, wsu:WS2117, ccq:N149_1513, ccc:G157_05315, ccoi:YSU_02555, ccc:G157_00315, mfv:Mfer_0488, ccc:G157_07760, llm:llmg_1854, ccoi:YSU_03580

Subsystem: Folate biosynthesis